# Microbial metabolism in diverse environments - Ectopseudomonas chengduensis (part 2 of 2)
KEGG pathway pche01120
Organism: Ectopseudomonas chengduensis (Prokaryotes > Bacteria > other Gammaproteobacteria > Ectopseudomonas)
Genes are placed on KEGG's reference pathway by orthology. The organism may not use every step.

Further reactions
- Hydroxymethylbilane <=> Uroporphyrinogen III. Hydroxymethylbilane <=> Uroporphyrinogen III + H2O (R03165, EC 4.2.1.75). Catalysed by uroporphyrinogen-III synthase: QYM18_09160.
- Uroporphyrinogen III <=> Precorrin 2. 2 S-Adenosyl-L-methionine + Uroporphyrinogen III <=> 2 S-Adenosyl-L-homocysteine + Precorrin 2 (R03194, EC 2.1.1.107). Catalysed by uroporphyrin-III C-methyltransferase / precorrin-2 dehydrogenase / sirohydrochlorin ferrochelatase: cysG (QYM18_18940); uroporphyrin-III C-methyltransferase: cobA (QYM18_20560); uroporphyrin-III C-methyltransferase: QYM18_09165.
- Precorrin 2 <=> Sirohydrochlorin. Precorrin 2 + NAD+ <=> Sirohydrochlorin + NADH + H+ (R03947, EC 1.3.1.76). Catalysed by uroporphyrin-III C-methyltransferase / precorrin-2 dehydrogenase / sirohydrochlorin ferrochelatase: cysG.
- Isocitrate <=> Glyoxylate. Isocitrate <=> Succinate + Glyoxylate (R00479, EC 4.1.3.1). Catalysed by isocitrate/methylisocitrate lyase: QYM18_18795.
- 3-Phospho-D-glycerate <=> 3-Phosphonooxypyruvate. 3-Phospho-D-glycerate + NAD+ <=> 3-Phosphonooxypyruvate + NADH + H+ (R01513, EC 1.1.1.95). Catalysed by D-3-phosphoglycerate dehydrogenase / 2-oxoglutarate reductase: serA (QYM18_05800), QYM18_13525.
- Glycerone phosphate <=> Methylglyoxal. Glycerone phosphate <=> Methylglyoxal + Orthophosphate (R01016, EC 4.2.3.3). Catalysed by methylglyoxal synthase: QYM18_14225.
- D-Ribose 5-phosphate <=> 5-Phospho-alpha-D-ribose 1-diphosphate. ATP + D-Ribose 5-phosphate <=> AMP + 5-Phospho-alpha-D-ribose 1-diphosphate (R01049, EC 2.7.6.1). Catalysed by ribose-phosphate pyrophosphokinase: QYM18_12990.
- N6-Hydroxy-L-lysine <=> N6-Acetyl-N6-hydroxy-L-lysine. Acetyl-CoA + N6-Hydroxy-L-lysine <=> CoA + N6-Acetyl-N6-hydroxy-L-lysine (R03168, EC 2.3.1.102). Catalysed by acetyl CoA:N6-hydroxylysine acetyl transferase: QYM18_22885.
- Glutaconyl-1-CoA <=> Crotonoyl-CoA. Glutaconyl-1-CoA <=> Crotonoyl-CoA + CO2 (R03028, EC 1.3.8.6, 7.2.4.5). Catalysed by carboxybiotin decarboxylase: QYM18_16325.
- L-Serine <=> O-Acetyl-L-serine. L-Serine + Acetyl-CoA <=> O-Acetyl-L-serine + CoA (R00586, EC 2.3.1.30). Catalysed by serine O-acetyltransferase: cysE (QYM18_01840).
- Hydrogen sulfide + O-Acetyl-L-serine <=> Acetate + L-Cysteine. O-Acetyl-L-serine + Hydrogen sulfide <=> L-Cysteine + Acetate (R00897, EC 2.5.1.47). Catalysed by cysteine synthase: cysK (QYM18_16960).
- L-Serine <=> 5,10-Methylenetetrahydromethanopterin. L-Serine + 5,6,7,8-Tetrahydromethanopterin <=> 5,10-Methylenetetrahydromethanopterin + Glycine + H2O (R09099, EC 2.1.2.1). Catalysed by glycine hydroxymethyltransferase: glyA.
- 2-Phospho-D-glycerate <=> 3-Phospho-D-glycerate (R01518, EC 5.4.2.12). Catalysed by 2,3-bisphosphoglycerate-independent phosphoglycerate mutase: gpmI (QYM18_05865).
- alpha-D-Glucose 6-phosphate <=> beta-D-Fructose 6-phosphate (R02740, EC 5.3.1.9). Catalysed by glucose-6-phosphate isomerase: pgi.
- Toluate <=> cis-1,2-Dihydroxy-4-methylcyclohexa-3,5-diene-1-carboxylate. Toluate + Oxygen + NADPH + H+ <=> cis-1,2-Dihydroxy-4-methylcyclohexa-3,5-diene-1-carboxylate + NADP+ (R05291, EC 1.14.12.-). Catalysed by benzoate/toluate 1,2-dioxygenase subunit alpha: benA; benzoate/toluate 1,2-dioxygenase subunit beta: benB; benzoate/toluate 1,2-dioxygenase reductase component: benC.
- cis-1,2-Dihydroxy-4-methylcyclohexa-3,5-diene-1-carboxylate <=> 4-Methylcatechol. cis-1,2-Dihydroxy-4-methylcyclohexa-3,5-diene-1-carboxylate + NADP+ <=> 4-Methylcatechol + CO2 + NADPH + H+ (R05293, EC 1.3.1.67). Catalysed by dihydroxycyclohexadiene carboxylate dehydrogenase: QYM18_03975.
- Homogentisate <=> 4-Maleylacetoacetate. Homogentisate + Oxygen <=> 4-Maleylacetoacetate (R02519, EC 1.13.11.5). Catalysed by homogentisate 1,2-dioxygenase: QYM18_16465.
- 4-Maleylacetoacetate <=> 4-Fumarylacetoacetate (R03181, EC 5.2.1.2). Catalysed by maleylacetoacetate isomerase: maiA (QYM18_16475).
- 4-Hydroxybenzoate <=> Phenol. 4-Hydroxybenzoate <=> Phenol + CO2 (R01238, EC 4.1.1.61). Catalysed by flavin prenyltransferase: ubiX (QYM18_03755).
- 3,4-Dihydroxybenzoate <=> 3-Carboxy-cis,cis-muconate. 3,4-Dihydroxybenzoate + Oxygen <=> 3-Carboxy-cis,cis-muconate (R01631, EC 1.13.11.3). Catalysed by protocatechuate 3,4-dioxygenase, alpha subunit: pcaG (QYM18_04015); protocatechuate 3,4-dioxygenase, beta subunit: pcaH (QYM18_04020), QYM18_10005.
- 4-Hydroxybenzoate <=> 3,4-Dihydroxybenzoate. 4-Hydroxybenzoate + Oxygen + NADPH + H+ <=> 3,4-Dihydroxybenzoate + NADP+ + H2O (R01298, EC 1.14.13.2). Catalysed by p-hydroxybenzoate 3-monooxygenase: pobA (QYM18_03880).
- 4-Hydroxybenzoate <=> 4-Hydroxybenzoyl-CoA. 4-Hydroxybenzoyl-CoA + H2O <=> 4-Hydroxybenzoate + CoA (R01301, EC 3.1.2.23). Catalysed by 4-hydroxybenzoyl-CoA thioesterase: ybgC (QYM18_14045).
- Benzoate <=> (1R,6S)-1,6-Dihydroxycyclohexa-2,4-diene-1-carboxylate. Benzoate + NADPH + H+ + Oxygen <=> (1R,6S)-1,6-Dihydroxycyclohexa-2,4-diene-1-carboxylate + NADP+ (R05622, EC 1.14.12.10). Catalysed by benzoate/toluate 1,2-dioxygenase subunit alpha: benA; benzoate/toluate 1,2-dioxygenase subunit beta: benB; benzoate/toluate 1,2-dioxygenase reductase component: benC.
- Formaldehyde <=> Formate. Formaldehyde + NAD+ + H2O <=> Formate + NADH + H+ (R00604, EC 1.2.1.46). Catalysed by glutathione-independent formaldehyde dehydrogenase: fdhA (QYM18_05200).
- S-(Hydroxymethyl)glutathione <=> S-Formylglutathione. S-(Hydroxymethyl)glutathione + NAD+ <=> S-Formylglutathione + NADH + H+ (R06983, EC 1.1.1.284). Catalysed by S-(hydroxymethyl)glutathione dehydrogenase / alcohol dehydrogenase: QYM18_23750.
- S-Formylglutathione <=> Formate. S-Formylglutathione + H2O <=> Formate + Glutathione (R00527, EC 3.1.2.12). Catalysed by S-formylglutathione hydrolase: fghA (QYM18_23745).
- D-Gluconic acid <=> 6-Phospho-D-gluconate. ATP + D-Gluconic acid <=> ADP + 6-Phospho-D-gluconate (R01737, EC 2.7.1.12). Catalysed by gluconokinase: QYM18_20800.
- L-Aspartate 4-semialdehyde <=> (2S,4S)-4-Hydroxy-2,3,4,5-tetrahydrodipicolinate. L-Aspartate 4-semialdehyde + Pyruvate <=> (2S,4S)-4-Hydroxy-2,3,4,5-tetrahydrodipicolinate + H2O (R10147, EC 4.3.3.7). Catalysed by 4-hydroxy-tetrahydrodipicolinate synthase: dapA (QYM18_23125).
- 5-Hydroxyectoine <=> (2S,3S)-2-Acetamido-3-hydroxy-4-aminobutyrate. 5-Hydroxyectoine + H2O <=> (2S,3S)-2-Acetamido-3-hydroxy-4-aminobutyrate (R13638, EC 3.5.4.44). Catalysed by ectoine hydrolase: doeA.
- (2S,3S)-2-Acetamido-3-hydroxy-4-aminobutyrate <=> 4-Amino-L-allothreonine. (2S,3S)-2-Acetamido-3-hydroxy-4-aminobutyrate + H2O <=> 4-Amino-L-allothreonine + Acetate (R13639, EC 3.5.1.125). Catalysed by N2-acetyl-L-2,4-diaminobutanoate deacetylase: doeB.
- 3-Hydroxypimeloyl-CoA <=> 3-Oxopimeloyl-CoA. 3-Hydroxypimeloyl-CoA + NAD+ <=> 3-Oxopimeloyl-CoA + NADH + H+ (R05305, EC 1.1.1.35). Catalysed by 3-hydroxyacyl-CoA dehydrogenase / enoyl-CoA hydratase / 3-hydroxybutyryl-CoA epimerase: QYM18_18225; 3-hydroxyacyl-CoA dehydrogenase / enoyl-CoA hydratase / 3-hydroxybutyryl-CoA epimerase / enoyl-CoA isomerase: fadB.
- 3-Oxopimeloyl-CoA <=> Glutaryl-CoA. 3-Oxopimeloyl-CoA + CoA <=> Glutaryl-CoA + Acetyl-CoA (R05586, EC 2.3.1.16). Catalysed by acetyl-CoA acyltransferase: QYM18_00700, fadA.
- Xanthine <=> Urate. Xanthine + NAD+ + H2O <=> Urate + NADH + H+ (R02103, EC 1.17.1.4). Catalysed by xanthine dehydrogenase small subunit: xdhA (QYM18_22315); xanthine dehydrogenase large subunit: xdhB (QYM18_22320).
- 5-Hydroxyisourate <=> 5-Hydroxy-2-oxo-4-ureido-2,5-dihydro-1H-imidazole-5-carboxylate. 5-Hydroxyisourate + H2O <=> 5-Hydroxy-2-oxo-4-ureido-2,5-dihydro-1H-imidazole-5-carboxylate (R06601, EC 3.5.2.17). Catalysed by 5-hydroxyisourate hydrolase: uraH (QYM18_19030), uraH (QYM18_22345).
- (S)-Allantoin <=> Allantoate. (S)-Allantoin + H2O <=> Allantoate (R02425, EC 3.5.2.5). Catalysed by allantoinase: puuE (QYM18_22350).
- Urea <=> HCO3- + Ammonia. Urea + 2 H2O <=> HCO3- + 2 Ammonia (R13420, EC 3.5.1.5). Catalysed by urease subunit alpha: ureC (QYM18_11175); urease subunit beta: QYM18_11180; urease subunit gamma: ureA (QYM18_11195).
- Ammonia <=> L-Glutamine. ATP + L-Glutamate + Ammonia <=> ADP + Orthophosphate + L-Glutamine (R00253, EC 6.3.1.2). Catalysed by glutamine synthetase: glnA (QYM18_05265), QYM18_06495, QYM18_07265, QYM18_09465, QYM18_09470, QYM18_11085, QYM18_18020, QYM18_22865.
- (S)-Ureidoglycine <=> (S)-Ureidoglycolate. (S)-Ureidoglycine + H2O <=> (S)-Ureidoglycolate + Ammonia (R05554, EC 3.5.3.26). Catalysed by (S)-ureidoglycine aminohydrolase: QYM18_14305.
- Acrylic acid <=> Propenoyl-CoA. Acetyl-CoA + Acrylic acid <=> Acetate + Propenoyl-CoA (R05509, EC 2.8.3.12). Catalysed by glutaconate CoA-transferase, subunit A: QYM18_03940; glutaconate CoA-transferase, subunit B: QYM18_03935.
- Acrylic acid <=> Acrylamide. Acrylic acid + Ammonia <=> Acrylamide + H2O (R05551, EC 3.5.1.4). Catalysed by amidase: QYM18_11795, QYM18_16125.
- 3'-Phosphoadenylyl sulfate <=> Adenylyl sulfate. 3'-Phosphoadenylyl sulfate + H2O <=> Adenylyl sulfate + Orthophosphate (R00508, EC 3.1.3.7). Catalysed by 3'(2'), 5'-bisphosphate nucleotidase: cysQ (QYM18_09720).
- O-Succinyl-L-homoserine + Hydrogen sulfide <=> L-Homocysteine + Succinate (R01288, EC 2.5.1.-). Catalysed by O-succinylhomoserine sulfhydrylase: QYM18_17595.
- Thiosulfate <=> Sulfite. Thiosulfate + Cyanide ion <=> Sulfite + Thiocyanate (R01931, EC 2.8.1.1). Catalysed by thiosulfate/3-mercaptopyruvate sulfurtransferase: QYM18_06350, QYM18_10750, QYM18_16820; thiosulfate sulfurtransferase: glpE (QYM18_04725); thiosulfate sulfurtransferase: QYM18_18215.
- Carbamoyl phosphate <=> Ammonia + CO2. ATP + Ammonia + HCO3- <=> ADP + Carbamoyl phosphate + H2O (R00150, EC 2.7.2.2). Catalysed by carbamate kinase: arcC (QYM18_13240).
- D-Glucose 1-phosphate <=> UDP-glucose. UTP + D-Glucose 1-phosphate <=> Diphosphate + UDP-glucose (R00289, EC 2.7.7.9). Catalysed by UTP--glucose-1-phosphate uridylyltransferase: galU (QYM18_20410), galU (QYM18_20435).
- UDP-glucose <=> UDP-glucuronate. UDP-glucose + H2O + 2 NAD+ <=> UDP-glucuronate + 2 NADH + 2 H+ (R00286, EC 1.1.1.22). Catalysed by UDPglucose 6-dehydrogenase: QYM18_20440.
- O-Phospho-L-serine <=> L-Serine. O-Phospho-L-serine + H2O <=> L-Serine + Orthophosphate (R00582, EC 3.1.3.3). Catalysed by phosphoserine phosphatase: serB (QYM18_10730); phosphoserine / homoserine phosphotransferase: thrH (QYM18_20680).
- (R)-Lactate <=> Pyruvate. (R)-Lactate + NAD+ <=> Pyruvate + NADH + H+ (R00704, EC 1.1.1.28). Catalysed by D-lactate dehydrogenase (quinone): dld (QYM18_02725); D-lactate dehydrogenase: QYM18_16605.
- Ethanol <=> Acetaldehyde. Ethanol + NADP+ <=> Acetaldehyde + NADPH + H+ (R00746, EC 1.1.1.2). Catalysed by alcohol/geraniol dehydrogenase (NADP+): QYM18_03415.
- Ethanol <=> Acetaldehyde. Ethanol + NAD+ <=> Acetaldehyde + NADH + H+ (R00754, EC 1.1.1.1). Catalysed by alcohol dehydrogenase: QYM18_08780; S-(hydroxymethyl)glutathione dehydrogenase / alcohol dehydrogenase: QYM18_23750; alcohol dehydrogenase, propanol-preferring: adhP (QYM18_08190).
- D-Fructose 1-phosphate <=> Glycerone phosphate. D-Fructose 1-phosphate <=> Glycerone phosphate + D-Glyceraldehyde (R02568, EC 4.1.2.13). Catalysed by fructose-bisphosphate aldolase, class II: fba.
- alpha-D-Glucose <=> beta-D-Glucose (R01602, EC 5.1.3.3). Catalysed by aldose 1-epimerase: QYM18_01100.
- beta-D-Glucose <=> beta-D-Glucose 6-phosphate. ATP + beta-D-Glucose <=> ADP + beta-D-Glucose 6-phosphate (R01600, EC 2.7.1.2). Catalysed by glucokinase: QYM18_24090.
- alpha-D-Glucose <=> alpha-D-Glucose 6-phosphate. ATP + alpha-D-Glucose <=> ADP + alpha-D-Glucose 6-phosphate (R01786, EC 2.7.1.2). Catalysed by glucokinase: QYM18_24090.
- D-Glucose 1-phosphate <=> alpha-D-Glucose 6-phosphate (R00959, EC 5.4.2.2). Catalysed by phosphomannomutase / phosphoglucomutase: algC (QYM18_06560).
- Butanoyl-CoA <=> Crotonoyl-CoA. Butanoyl-CoA + FAD <=> FADH2 + Crotonoyl-CoA (R01175, EC 1.3.8.1). Catalysed by butyryl-CoA dehydrogenase: QYM18_21190.
- Pyridoxamine <=> Pyridoxal. Pyridoxamine + H2O + Oxygen <=> Pyridoxal + Ammonia + Hydrogen peroxide (R01710, EC 1.4.3.5). Catalysed by pyridoxamine 5'-phosphate oxidase: pdxH (QYM18_14880).
- Pyridoxine <=> Pyridoxal. Pyridoxine + Oxygen <=> Pyridoxal + Hydrogen peroxide (R01711, EC 1.4.3.5). Catalysed by pyridoxamine 5'-phosphate oxidase: pdxH.
- L-Homoserine <=> O-Phospho-L-homoserine. ATP + L-Homoserine <=> ADP + O-Phospho-L-homoserine (R01771, EC 2.7.1.39). Catalysed by phosphoserine / homoserine phosphotransferase: thrH; homoserine kinase type II: QYM18_08390.
- O-Phospho-L-homoserine <=> L-Threonine. O-Phospho-L-homoserine + H2O <=> L-Threonine + Orthophosphate (R01466, EC 4.2.3.1). Catalysed by threonine synthase: thrC (QYM18_01525).
- L-Threonine <=> Glycine. L-Threonine <=> Glycine + Acetaldehyde (R00751, EC 4.1.2.48). Catalysed by threonine aldolase: QYM18_05240, ltaE (QYM18_16245).
- L-Homoserine <=> L-Aspartate 4-semialdehyde. L-Homoserine + NAD+ <=> L-Aspartate 4-semialdehyde + NADH + H+ (R01773, EC 1.1.1.3). Catalysed by homoserine dehydrogenase: QYM18_01530, QYM18_21315.
- L-Homoserine <=> L-Aspartate 4-semialdehyde. L-Homoserine + NADP+ <=> L-Aspartate 4-semialdehyde + NADPH + H+ (R01775, EC 1.1.1.3). Catalysed by homoserine dehydrogenase: QYM18_01530, QYM18_21315.
- L-Homoserine <=> O-Succinyl-L-homoserine. Succinyl-CoA + L-Homoserine <=> CoA + O-Succinyl-L-homoserine (R01777, EC 2.3.1.46). Catalysed by homoserine O-acetyltransferase/O-succinyltransferase: QYM18_05340.
- (4R,7R)-4-Isopropenyl-7-methyl-2-oxo-oxepanone <=> (3R)-6-Hydroxy-3-isopropenyl-heptanoate. (4R,7R)-4-Isopropenyl-7-methyl-2-oxo-oxepanone + H2O <=> (3R)-6-Hydroxy-3-isopropenyl-heptanoate (R06390, EC 3.1.1.83). Catalysed by epsilon-lactone hydrolase: QYM18_22195.
- epsilon-Caprolactone <=> 6-Hydroxyhexanoic acid. epsilon-Caprolactone + H2O <=> 6-Hydroxyhexanoic acid (R03751, EC 3.1.1.83). Catalysed by epsilon-lactone hydrolase: QYM18_22195.
- N-Succinyl-LL-2,6-diaminoheptanedioate <=> LL-2,6-Diaminoheptanedioate. N-Succinyl-LL-2,6-diaminoheptanedioate + H2O <=> Succinate + LL-2,6-Diaminoheptanedioate (R02734, EC 3.5.1.18). Catalysed by succinyl-diaminopimelate desuccinylase: dapE (QYM18_23930).
- LL-2,6-Diaminoheptanedioate <=> meso-2,6-Diaminoheptanedioate (R02735, EC 5.1.1.7). Catalysed by diaminopimelate epimerase: dapF (QYM18_09065).
- meso-2,6-Diaminoheptanedioate <=> L-Lysine. meso-2,6-Diaminoheptanedioate <=> L-Lysine + CO2 (R00451, EC 4.1.1.20). Catalysed by diaminopimelate decarboxylase: lysA (QYM18_09070).
- D-Fructose <=> D-Fructose 1-phosphate. Protein N(pi)-phospho-L-histidine + D-Fructose <=> Protein histidine + D-Fructose 1-phosphate (R03232, EC 2.7.1.202). Catalysed by fructose PTS system EIIBC or EIIC component: QYM18_11735.
- 2-Carboxy-2,5-dihydro-5-oxofuran-2-acetate <=> 3-Carboxy-cis,cis-muconate (R03307, EC 5.5.1.2). Catalysed by 3-carboxy-cis,cis-muconate cycloisomerase: QYM18_03925.
- 2-Carboxy-2,5-dihydro-5-oxofuran-2-acetate <=> 2-Oxo-2,3-dihydrofuran-5-acetate. 2-Carboxy-2,5-dihydro-5-oxofuran-2-acetate <=> 2-Oxo-2,3-dihydrofuran-5-acetate + CO2 (R03470, EC 4.1.1.44). Catalysed by 4-carboxymuconolactone decarboxylase: pcaC (QYM18_03915), QYM18_12050.
- Geraniol <=> Geranial. Geraniol + NADP+ <=> Geranial + NADPH + H+ (R03581, EC 1.1.1.183). Catalysed by alcohol/geraniol dehydrogenase (NADP+): QYM18_03415.
- Geranoyl-CoA <=> 3-(4-Methylpent-3-en-1-yl)pent-2-enedioyl-CoA. ATP + Geranoyl-CoA + HCO3- <=> ADP + Orthophosphate + 3-(4-Methylpent-3-en-1-yl)pent-2-enedioyl-CoA (R03494, EC 6.4.1.5). Catalysed by geranyl-CoA carboxylase alpha subunit: QYM18_17675; geranyl-CoA carboxylase beta subunit: atuC (QYM18_17690).
- 3-(4-Methylpent-3-en-1-yl)pent-2-enedioyl-CoA <=> 3-Hydroxy-3-(4-methylpent-3-en-1-yl)glutaryl-CoA. 3-Hydroxy-3-(4-methylpent-3-en-1-yl)glutaryl-CoA <=> 3-(4-Methylpent-3-en-1-yl)pent-2-enedioyl-CoA + H2O (R03493, EC 4.2.1.57). Catalysed by isohexenylglutaconyl-CoA hydratase: atuE (QYM18_17680).
- 3-Hydroxy-3-(4-methylpent-3-en-1-yl)glutaryl-CoA <=> 7-Methyl-3-oxo-6-octenoyl-CoA. 3-Hydroxy-3-(4-methylpent-3-en-1-yl)glutaryl-CoA <=> 7-Methyl-3-oxo-6-octenoyl-CoA + Acetate (R08090, EC 4.1.3.4). Catalysed by hydroxymethylglutaryl-CoA lyase: QYM18_00085, QYM18_18850, QYM18_21230.
- 7-Methyl-3-oxo-6-octenoyl-CoA <=> 5-Methylhex-4-enoyl-CoA + Acetyl-CoA. 7-Methyl-3-oxo-6-octenoyl-CoA + CoA <=> 5-Methylhex-4-enoyl-CoA + Acetyl-CoA (R08091, EC 2.3.1.16). Catalysed by acetyl-CoA acyltransferase: QYM18_00700, fadA.
- (2E)-5-Methylhexa-2,4-dienoyl-CoA <=> 3-Hydroxy-5-methylhex-4-enoyl-CoA. (2E)-5-Methylhexa-2,4-dienoyl-CoA + H2O <=> 3-Hydroxy-5-methylhex-4-enoyl-CoA (R08093, EC 4.2.1.17). Catalysed by 3-hydroxyacyl-CoA dehydrogenase / enoyl-CoA hydratase / 3-hydroxybutyryl-CoA epimerase: QYM18_18225; 3-hydroxyacyl-CoA dehydrogenase / enoyl-CoA hydratase / 3-hydroxybutyryl-CoA epimerase / enoyl-CoA isomerase: fadB.
- 3-Hydroxy-5-methylhex-4-enoyl-CoA <=> 5-Methyl-3-oxo-4-hexenoyl-CoA. 3-Hydroxy-5-methylhex-4-enoyl-CoA + NAD+ <=> 5-Methyl-3-oxo-4-hexenoyl-CoA + NADH + H+ (R08094, EC 1.1.1.35). Catalysed by 3-hydroxyacyl-CoA dehydrogenase / enoyl-CoA hydratase / 3-hydroxybutyryl-CoA epimerase: QYM18_18225; 3-hydroxyacyl-CoA dehydrogenase / enoyl-CoA hydratase / 3-hydroxybutyryl-CoA epimerase / enoyl-CoA isomerase: fadB.
- 5-Methyl-3-oxo-4-hexenoyl-CoA <=> 3-Methylcrotonyl-CoA. 5-Methyl-3-oxo-4-hexenoyl-CoA + CoA <=> 3-Methylcrotonyl-CoA + Acetyl-CoA (R08095, EC 2.3.1.16). Catalysed by acetyl-CoA acyltransferase: QYM18_00700, fadA.
- O-Phospho-L-serine <=> 3-Phosphonooxypyruvate. O-Phospho-L-serine + 2-Oxoglutarate <=> 3-Phosphonooxypyruvate + L-Glutamate (R04173, EC 2.6.1.52). Catalysed by phosphoserine aminotransferase: serC (QYM18_17285).
- 2,3,4,5-Tetrahydrodipicolinate <=> (2S,4S)-4-Hydroxy-2,3,4,5-tetrahydrodipicolinate. 2,3,4,5-Tetrahydrodipicolinate + NAD+ + H2O <=> (2S,4S)-4-Hydroxy-2,3,4,5-tetrahydrodipicolinate + NADH + H+ (R04198, EC 1.17.1.8). Catalysed by 4-hydroxy-tetrahydrodipicolinate reductase: dapB (QYM18_02655).
- 2,3,4,5-Tetrahydrodipicolinate <=> (2S,4S)-4-Hydroxy-2,3,4,5-tetrahydrodipicolinate. 2,3,4,5-Tetrahydrodipicolinate + NADP+ + H2O <=> (2S,4S)-4-Hydroxy-2,3,4,5-tetrahydrodipicolinate + NADPH + H+ (R04199, EC 1.17.1.8). Catalysed by 4-hydroxy-tetrahydrodipicolinate reductase: dapB.
- 3-Chloro-cis,cis-muconate <=> Protoanemonin. 3-Chloro-cis,cis-muconate <=> Protoanemonin + Hydrochloric acid + CO2 (R05390, EC 5.5.1.1). Catalysed by muconate cycloisomerase: QYM18_03965.
- 2,3,4,5-Tetrahydrodipicolinate <=> N-Succinyl-2-L-amino-6-oxoheptanedioate. Succinyl-CoA + 2,3,4,5-Tetrahydrodipicolinate + H2O <=> CoA + N-Succinyl-2-L-amino-6-oxoheptanedioate (R04365, EC 2.3.1.117). Catalysed by 2,3,4,5-tetrahydropyridine-2,6-dicarboxylate N-succinyltransferase: dapD (QYM18_23900).
- N-Succinyl-LL-2,6-diaminoheptanedioate <=> N-Succinyl-2-L-amino-6-oxoheptanedioate. N-Succinyl-LL-2,6-diaminoheptanedioate + 2-Oxoglutarate <=> N-Succinyl-2-L-amino-6-oxoheptanedioate + L-Glutamate (R04475, EC 2.6.1.17). Catalysed by N-succinyldiaminopimelate aminotransferase: dapC (QYM18_23890).
- Ethanol <=> Acetaldehyde. Ethanol + 2 Ferricytochrome c <=> 2 Ferrocytochrome c + Acetaldehyde + 2 H+ (R05198, EC 1.1.2.8). Catalysed by alcohol dehydrogenase (cytochrome c): QYM18_21825, exaA (QYM18_21855).
- 2-Chloroethanol <=> Chloroacetaldehyde. 2-Chloroethanol + 2 Ferricytochrome c <=> Chloroacetaldehyde + 2 Ferrocytochrome c + 2 H+ (R05285, EC 1.1.2.8). Catalysed by alcohol dehydrogenase (cytochrome c): QYM18_21825, exaA.
- Chloroacetic acid <=> Glycolate. Chloroacetic acid + H2O <=> Glycolate + Hydrochloric acid (R05287, EC 3.8.1.2). Catalysed by 2-haloacid dehalogenase: QYM18_00560.
- 4-Methylmuconolactone <=> 3-Methyl-cis,cis-hexadienedioate (R05300, EC 5.5.1.1). Catalysed by muconate cycloisomerase: QYM18_03965.
- trans-3-Chloro-2-propene-1-ol <=> trans-3-Chloroallyl aldehyde. trans-3-Chloro-2-propene-1-ol + NAD+ <=> trans-3-Chloroallyl aldehyde + NADH + H+ (R05233, EC 1.1.1.1). Catalysed by alcohol dehydrogenase: QYM18_08780; S-(hydroxymethyl)glutathione dehydrogenase / alcohol dehydrogenase: QYM18_23750; alcohol dehydrogenase, propanol-preferring: adhP.
- cis-3-Chloro-2-propene-1-ol <=> cis-3-Chloroallyl aldehyde. cis-3-Chloro-2-propene-1-ol + NAD+ <=> cis-3-Chloroallyl aldehyde + NADH + H+ (R05234, EC 1.1.1.1). Catalysed by alcohol dehydrogenase: QYM18_08780; S-(hydroxymethyl)glutathione dehydrogenase / alcohol dehydrogenase: QYM18_23750; alcohol dehydrogenase, propanol-preferring: adhP.
- Benzoylacetyl-CoA <=> Benzoyl-CoA. Benzoylacetyl-CoA + CoA <=> Benzoyl-CoA + Acetyl-CoA (R05506, EC 2.3.1.16). Catalysed by acetyl-CoA acyltransferase: QYM18_00700, fadA.
- 3-(3-Hydroxyphenyl)propanoic acid <=> 3-(2,3-Dihydroxyphenyl)propanoate. 3-(3-Hydroxyphenyl)propanoic acid + Oxygen + NADH + H+ <=> 3-(2,3-Dihydroxyphenyl)propanoate + H2O + NAD+ (R06786, EC 1.14.13.127). Catalysed by 3-(3-hydroxy-phenyl)propionate hydroxylase: QYM18_17950.
- 4-Chlorocatechol <=> 3-Chloro-cis,cis-muconate. 4-Chlorocatechol + Oxygen <=> 3-Chloro-cis,cis-muconate (R04258, EC 1.13.11.1). Catalysed by catechol 1,2-dioxygenase: catA.
- Lactoyl-CoA <=> (S)-Lactate. Lactoyl-CoA + Acetate <=> (S)-Lactate + Acetyl-CoA (R05508, EC 2.8.3.1). Catalysed by propionate CoA-transferase: QYM18_04890.
- Urea-1-carboxylate <=> CO2. Urea-1-carboxylate + H2O <=> 2 CO2 + 2 Ammonia (R00005, EC 3.5.1.54). Catalysed by allophanate hydrolase: atzF (QYM18_11285).
- (4S,7R)-4-Isopropenyl-7-methyl-2-oxo-oxepanone <=> (3S)-6-Hydroxy-3-isopropenyl-heptanoate. (4S,7R)-4-Isopropenyl-7-methyl-2-oxo-oxepanone + H2O <=> (3S)-6-Hydroxy-3-isopropenyl-heptanoate (R06392, EC 3.1.1.83). Catalysed by epsilon-lactone hydrolase: QYM18_22195.
- 1-Hydroxymethylnaphthalene <=> 1-Naphthaldehyde. 1-Hydroxymethylnaphthalene + NAD+ <=> 1-Naphthaldehyde + NADH + H+ (R06917, EC 1.1.1.1). Catalysed by alcohol dehydrogenase: QYM18_08780; S-(hydroxymethyl)glutathione dehydrogenase / alcohol dehydrogenase: QYM18_23750; alcohol dehydrogenase, propanol-preferring: adhP.
- (2-Naphthyl)methanol <=> 2-Naphthaldehyde. (2-Naphthyl)methanol + NAD+ <=> 2-Naphthaldehyde + NADH + H+ (R06927, EC 1.1.1.1). Catalysed by alcohol dehydrogenase: QYM18_08780; S-(hydroxymethyl)glutathione dehydrogenase / alcohol dehydrogenase: QYM18_23750; alcohol dehydrogenase, propanol-preferring: adhP.
- 2-Phenylacetamide <=> Phenylacetic acid. 2-Phenylacetamide + H2O <=> Phenylacetic acid + Ammonia (R02540, EC 3.5.1.4). Catalysed by amidase: QYM18_11795, QYM18_16125.
- Thiobenzamide <=> Thiobenzamide S-oxide. Thiobenzamide + Oxygen + NADPH + H+ <=> Thiobenzamide S-oxide + NADP+ + H2O (R07836, EC 1.14.13.-). Catalysed by monooxygenase: QYM18_09630.
- Thiobenzamide S-oxide <=> Thiobenzamide S,S-dioxide. Thiobenzamide S-oxide + NADPH + H+ + Oxygen <=> Thiobenzamide S,S-dioxide + NADP+ + H2O (R07837, EC 1.14.13.-). Catalysed by monooxygenase: QYM18_09630.
- Benzamide <=> Benzoate. Benzamide + H2O <=> Benzoate + Ammonia (R05590, EC 3.5.1.4). Catalysed by amidase: QYM18_11795, QYM18_16125.
- Trinitrotoluene <=> 4-Hydroxylamino-2,6-dinitrotoluene. Trinitrotoluene + 2 NADPH + 2 H+ <=> 4-Hydroxylamino-2,6-dinitrotoluene + 2 NADP+ + H2O (R08014, EC 1.-.-.-). Catalysed by nitroreductase / dihydropteridine reductase: nfsB (QYM18_21300); N-ethylmaleimide reductase: QYM18_15265, QYM18_21680.
- Trinitrotoluene <=> 4-Hydroxylamino-2,6-dinitrotoluene. Trinitrotoluene + 2 NADH + 2 H+ <=> 4-Hydroxylamino-2,6-dinitrotoluene + 2 NAD+ + H2O (R08017, EC 1.-.-.-). Catalysed by nitroreductase / dihydropteridine reductase: nfsB; N-ethylmaleimide reductase: QYM18_15265, QYM18_21680.
- Trinitrotoluene <=> 2-Hydroxylamino-4,6-dinitrotoluene. Trinitrotoluene + 2 NADH + 2 H+ <=> 2-Hydroxylamino-4,6-dinitrotoluene + 2 NAD+ + H2O (R08042, EC 1.-.-.-). Catalysed by nitroreductase / dihydropteridine reductase: nfsB; N-ethylmaleimide reductase: QYM18_15265, QYM18_21680.
- Nerol <=> cis-Citral. Nerol + NADP+ <=> cis-Citral + NADPH + H+ (R08083, EC 1.1.1.183). Catalysed by alcohol/geraniol dehydrogenase (NADP+): QYM18_03415.
- Links (R)-(+)-Citronellal and Citronellate. (R)-(+)-Citronellal + NAD+ + H2O <=> Citronellate + NADH + H+ (R08087, EC 1.2.1.-). Catalysed by citronellol/citronellal dehydrogenase: QYM18_17695; citronellol/citronellal dehydrogenase: QYM18_17670.
- Citronellate <=> Citronellyl-CoA. Citronellate + CoA + ATP <=> Citronellyl-CoA + AMP + Diphosphate (R08088, EC 6.2.1.-). Catalysed by citronellyl-CoA synthetase: QYM18_17665.
- Citronellyl-CoA <=> Geranoyl-CoA. Citronellyl-CoA + Acceptor <=> Geranoyl-CoA + Reduced acceptor (R08089, EC 1.3.99.-). Catalysed by citronellyl-CoA dehydrogenase: atuD (QYM18_17685).
- Links (S)-(-)-Citronellal and Citronellate. (S)-(-)-Citronellal + NAD+ + H2O <=> Citronellate + NADH + H+ (R08096, EC 1.2.1.-). Catalysed by citronellol/citronellal dehydrogenase: QYM18_17695; citronellol/citronellal dehydrogenase: QYM18_17670.
- 2-Fluorobenzoate <=> 2-Fluorocyclohexadiene-cis,cis-1,2-diol-1-carboxylate. 2-Fluorobenzoate + NADH + H+ + Oxygen <=> 2-Fluorocyclohexadiene-cis,cis-1,2-diol-1-carboxylate + NAD+ (R08100, EC 1.14.12.10). Catalysed by benzoate/toluate 1,2-dioxygenase subunit alpha: benA; benzoate/toluate 1,2-dioxygenase subunit beta: benB; benzoate/toluate 1,2-dioxygenase reductase component: benC.
- 2-Fluorobenzoate <=> 6-Fluorocyclohexadiene-cis,cis-1,2-diol-1-carboxylate. 2-Fluorobenzoate + NADH + H+ + Oxygen <=> 6-Fluorocyclohexadiene-cis,cis-1,2-diol-1-carboxylate + NAD+ (R08101, EC 1.14.12.10). Catalysed by benzoate/toluate 1,2-dioxygenase subunit alpha: benA; benzoate/toluate 1,2-dioxygenase subunit beta: benB; benzoate/toluate 1,2-dioxygenase reductase component: benC.
- 3-Fluorocatechol <=> 2-Fluoro-cis,cis-muconate. 3-Fluorocatechol + Oxygen <=> 2-Fluoro-cis,cis-muconate (R08114, EC 1.13.11.1). Catalysed by catechol 1,2-dioxygenase: catA.
- 4-Fluorocatechol <=> 3-Fluoro-cis,cis-muconate. 4-Fluorocatechol + Oxygen <=> 3-Fluoro-cis,cis-muconate (R08115, EC 1.13.11.1). Catalysed by catechol 1,2-dioxygenase: catA.
- 3-Fluoro-cis,cis-muconate <=> 4-Fluoromuconolactone (R08116, EC 5.5.1.1). Catalysed by muconate cycloisomerase: QYM18_03965.
- 3-Fluorobenzoate <=> 3-Fluorocyclohexadiene-cis,cis-1,2-diol-1-carboxylate. 3-Fluorobenzoate + NADH + Oxygen + H+ <=> 3-Fluorocyclohexadiene-cis,cis-1,2-diol-1-carboxylate + NAD+ (R08108, EC 1.14.12.10). Catalysed by benzoate/toluate 1,2-dioxygenase subunit alpha: benA; benzoate/toluate 1,2-dioxygenase subunit beta: benB; benzoate/toluate 1,2-dioxygenase reductase component: benC.
- 3-Fluorocyclohexadiene-cis,cis-1,2-diol-1-carboxylate <=> 3-Fluorocatechol. 3-Fluorocyclohexadiene-cis,cis-1,2-diol-1-carboxylate + NAD+ <=> 3-Fluorocatechol + NADH + CO2 + H+ (R08111, EC 1.3.1.25). Catalysed by dihydroxycyclohexadiene carboxylate dehydrogenase: QYM18_03975.
- 3-Fluorobenzoate <=> 5-Fluorocyclohexadiene-cis,cis-1,2-diol-1-carboxylate. 3-Fluorobenzoate + NADH + H+ + Oxygen <=> 5-Fluorocyclohexadiene-cis,cis-1,2-diol-1-carboxylate + NAD+ (R08109, EC 1.14.12.10). Catalysed by benzoate/toluate 1,2-dioxygenase subunit alpha: benA; benzoate/toluate 1,2-dioxygenase subunit beta: benB; benzoate/toluate 1,2-dioxygenase reductase component: benC.
- 5-Fluorocyclohexadiene-cis,cis-1,2-diol-1-carboxylate <=> 4-Fluorocatechol. 5-Fluorocyclohexadiene-cis,cis-1,2-diol-1-carboxylate + NAD+ <=> 4-Fluorocatechol + NADH + CO2 + H+ (R08112, EC 1.3.1.25). Catalysed by dihydroxycyclohexadiene carboxylate dehydrogenase: QYM18_03975.
- 4-Fluorobenzoate <=> 4-Fluorocyclohexadiene-cis,cis-1,2-diol-1-carboxylate. 4-Fluorobenzoate + NADH + H+ + Oxygen <=> 4-Fluorocyclohexadiene-cis,cis-1,2-diol-1-carboxylate + NAD+ (R08110, EC 1.14.12.10). Catalysed by benzoate/toluate 1,2-dioxygenase subunit alpha: benA; benzoate/toluate 1,2-dioxygenase subunit beta: benB; benzoate/toluate 1,2-dioxygenase reductase component: benC.
- 4-Fluorocyclohexadiene-cis,cis-1,2-diol-1-carboxylate <=> 4-Fluorocatechol. 4-Fluorocyclohexadiene-cis,cis-1,2-diol-1-carboxylate + NAD+ <=> 4-Fluorocatechol + NADH + CO2 + H+ (R08113, EC 1.3.1.25). Catalysed by dihydroxycyclohexadiene carboxylate dehydrogenase: QYM18_03975.
- Tetrachlorocatechol <=> Tetrachloro-cis,cis-muconate. Tetrachlorocatechol + Oxygen <=> Tetrachloro-cis,cis-muconate (R09134, EC 1.13.11.1). Catalysed by catechol 1,2-dioxygenase: catA.
- Links beta-Citronellol and (R)-(+)-Citronellal. beta-Citronellol + NAD+ <=> (R)-(+)-Citronellal + NADH + H+ (R10125, EC 1.1.1.-). Catalysed by citronellol/citronellal dehydrogenase: QYM18_17695; citronellol/citronellal dehydrogenase: QYM18_17670.
- Links (-)-Citronellol and (S)-(-)-Citronellal. (-)-Citronellol + NAD+ <=> (S)-(-)-Citronellal + NADH + H+ (R10126, EC 1.1.1.-). Catalysed by citronellol/citronellal dehydrogenase: QYM18_17695; citronellol/citronellal dehydrogenase: QYM18_17670.
- Methanesulfonic acid <=> Sulfite. Methanesulfonic acid + Reduced FMN + Oxygen <=> FMN + Sulfite + H2O + Formaldehyde (R10206, EC 1.14.14.34, 1.14.14.5). Catalysed by FMN reductase: ssuE (QYM18_06250); alkanesulfonate monooxygenase: ssuD (QYM18_06240).
- Oxamate <=> Ammonia + Oxalate. Oxamate + H2O <=> Oxalate + Ammonia (R11617, EC 3.5.1.126). Catalysed by oxamate amidohydrolase: QYM18_08315.
- 3,24-Dioxocholest-4-en-26-oyl-CoA <=> 3-Oxochol-4-en-24-oyl-CoA. 3,24-Dioxocholest-4-en-26-oyl-CoA + CoA <=> 3-Oxochol-4-en-24-oyl-CoA + Propanoyl-CoA (R13467, EC 2.3.1.16). Catalysed by acetyl-CoA acyltransferase: QYM18_00700, fadA.
- 3,22-Dioxochol-4-en-24-oyl-CoA <=> 3-Oxopregnene-20-carboxyl-CoA. 3,22-Dioxochol-4-en-24-oyl-CoA + CoA <=> 3-Oxopregnene-20-carboxyl-CoA + Acetyl-CoA (R13471, EC 2.3.1.16). Catalysed by acetyl-CoA acyltransferase: QYM18_00700, fadA.
- 3-[(3aS,4S,5R,7aS)-5-Hydroxy-7a-methyl-1-oxooctahydro-1H-inden-4-yl]-3-oxopropanoyl-CoA <=> (3aS,4S,5R,7aS)-5-Hydroxy-7a-methyl-1-oxooctahydro-1H-indene-4-carboxyl-CoA + Acetyl-CoA. 3-[(3aS,4S,5R,7aS)-5-Hydroxy-7a-methyl-1-oxooctahydro-1H-inden-4-yl]-3-oxopropanoyl-CoA + CoA <=> (3aS,4S,5R,7aS)-5-Hydroxy-7a-methyl-1-oxooctahydro-1H-indene-4-carboxyl-CoA + Acetyl-CoA (R13479, EC 2.3.1.16). Catalysed by acetyl-CoA acyltransferase: QYM18_00700, fadA.
- 9-Carboxy-6-methyl-3,7-dioxononanoyl-CoA <=> 7-Carboxy-4-methyl-5-oxoheptanoyl-CoA. 9-Carboxy-6-methyl-3,7-dioxononanoyl-CoA + CoA <=> 7-Carboxy-4-methyl-5-oxoheptanoyl-CoA + Acetyl-CoA (R13483, EC 2.3.1.16). Catalysed by acetyl-CoA acyltransferase: QYM18_00700, fadA.
- Guanidine <=> Carboxyguanidine. ATP + Guanidine + HCO3- <=> ADP + Orthophosphate + Carboxyguanidine (R13626, EC 6.3.4.26). Catalysed by urea/guanidine carboxylase: uca (QYM18_11280), uca (QYM18_14495).

Other genes on the map
- fdx (QYM18_01805): ISC system 2Fe-2S type ferredoxin [K04755]

Modules complete in this genome
- Pentose phosphate pathway, non-oxidative phase, fructose-6P => ribose-5P (M00007)
- Entner-Doudoroff pathway, glucose-6P => glyceraldehyde-3P + pyruvate (M00008)
- Assimilatory sulfate reduction, sulfate => H2S (M00176)
- Assimilatory nitrate reduction, nitrate => ammonia (M00531)
- Benzoate degradation, benzoate => catechol / methylbenzoate => methylcatechol (M00551)
- Catechol ortho-cleavage, catechol => 3-oxoadipate (M00568)
- Phosphate acetyltransferase-acetate kinase pathway, acetyl-CoA => acetate (M00579)
- Ectoine degradation, ectoine => aspartate (M00919)
- Methylcitrate cycle (M00982)
